Cardiolipin Biosynthesis CL(8:0/14:0/i-15:0/i-22:0) (SMP0230414)

Organism: Homo sapiens
Category: Metabolite Pathway / Metabolic

Summary
Cardiolipin (CL) is an important component of the inner mitochondrial membrane where it constitutes about 20% of the total lipid composition. It is essential for the optimal function of numerous enzymes that are involved in mitochondrial energy metabolism (Wikipedia). Cardiolipin biosynthesis occurs mainly in the mitochondria, but there also exists an alternative synthesis route for CDP-diacylglycerol that takes place in the endoplasmic reticulum. This second route may supplement this pathway. All membrane-localized enzymes are coloured dark green in the image. First, dihydroxyacetone phosphate (or glycerone phosphate) from glycolysis is used by the cytosolic enzyme glycerol-3-phosphate dehydrogenase [NAD(+)] to synthesize sn-glycerol 3-phosphate. Second, the mitochondrial outer membrane enzyme glycerol-3-phosphate acyltransferase esterifies an acyl-group to the sn-1 position of sn-glycerol 3-phosphate to form 1-acyl-sn-glycerol 3-phosphate (lysophosphatidic acid or LPA). Third, the enzyme 1-acyl-sn-glycerol-3-phosphate acyltransferase converts LPA into phosphatidic acid (PA or 1,2-diacyl-sn-glycerol 3-phosphate) by esterifying an acyl-group to the sn-2 position of the glycerol backbone. PA is then transferred to the inner mitochondrial membrane to continue cardiolipin synthesis. Fourth, magnesium-dependent phosphatidate cytidylyltransferase catalyzes the conversion of PA into CDP-diacylglycerol. Fifth, CDP-diacylglycerol--glycerol-3-phosphate 3-phosphatidyltransferase synthesizes phosphatidylglycerophosphate (PGP). Sixth, phosphatidylglycerophosphatase and protein-tyrosine phosphatase dephosphorylates PGP to form phosphatidylglycerol (PG). Last, cardiolipin synthase catalyzes the synthesis of cardiolipin by transferring a phosphatidyl group from a second CDP-diacylglycerol to PG. It requires a divalent metal cation cofactor.

Proteins
Glycerol-3-phosphate dehydrogenase [NAD(+)], cytoplasmic (GPD1, P21695); 1-Acyl-sn-glycerol-3-phosphate acyltransferase epsilon (AGPAT5, Q9NUQ2); Phosphatidate cytidylyltransferase 2 (CDS2, O95674); CDP-diacylglycerol--glycerol-3-phosphate 3-phosphatidyltransferase, mitochondrial (PGS1, Q32NB8); Phosphatidylglycerophosphatase and protein-tyrosine phosphatase 1 (PTPMT1, Q8WUK0); Cardiolipin synthase (CRLS1, Q9UJA2); Glycerol-3-phosphate acyltransferase

Genes in the diagram
GPAM

Metabolites
CDP-DG(i-15:0/i-22:0); Coenzyme A; Cytidine monophosphate; Cytidine triphosphate; Dihydroxyacetone phosphate; Glycerol 3-phosphate; Hydrogen Ion; LysoPA(8:0/0:0); NAD; NADH; Octanoyl-CoA; PA(8:0/14:0); PG(16:0/16:0); Phosphate; Pyrophosphate; Tetradecanoyl-CoA ; Water

Reactions among these elements
1. Dihydroxyacetone phosphate + NADH => Glycerol 3-phosphate + NAD; enzyme: Glycerol-3-phosphate dehydrogenase [NAD(+)], cytoplasmic (GPD1)
2. Octanoyl-CoA + Glycerol 3-phosphate => Coenzyme A + LysoPA(8:0/0:0); enzyme: Glycerol-3-phosphate acyltransferase (GPAM)
3. LysoPA(8:0/0:0) + Tetradecanoyl-CoA  => Coenzyme A + PA(8:0/14:0); enzyme: 1-Acyl-sn-glycerol-3-phosphate acyltransferase epsilon

References
PMID 16678169, PMID 21173190, PMID 22409430, PMID 16460752, PMID 24549054, PMID 7772607, PMID 14702039, PMID 17974005